AGORA 1.03 Solobacterium moorei DSM 22971: Plant polysaccharide degradation
Organism: Solobacterium moorei DSM 22971
4 reactions and 1 gene.

reaction | equation | compartment | EC | gene rule | PMID
MANA4: Alpha-galactosidase (EC 3.2.1.22) | H2O + mannotriose (beta-1,4) <-> D-Galactose + Melibiose | cytosol | - | g.207281.CDS.1810 | -
STYSGH: a-galactosidase (stachyose) | H2O + Stachyose <-> D-Galactose + Raffinose | cytosol | - | g.207281.CDS.1810 | -
RAFGH: Raffinose galactohydrolase | H2O + Raffinose -> D-Galactose + Sucrose | cytosol | 3.2.1, 3.2.1.22 | g.207281.CDS.1810 | -
GALS3: a-galactosidase (melibiose) | H2O + Melibiose -> D-Galactose + D-glucose | cytosol | 3.2.1.22 | g.207281.CDS.1810 | -